Fatty acid oxidation in Homo sapiens (part 3 of 9)
Subsystem of ecModel (SysBioChalmers/EnzymeConstrained_humanModels), a genome-scale metabolic model of Homo sapiens. It holds 1451 reactions and 73 genes.

reaction | equation | compartment | EC | gene rule | PMID
Beta Oxidation Fatty Acid (No1) | 1.4468e-05 prot_P11310 [extracellular] + pmet_FAOXC161802m [mitochondria] => 4 acetyl-CoA [mitochondria] + 3 FADH2 [mitochondria] + 4 H+ [mitochondria] + 4 NADH [mitochondria] + octanoyl-CoA [mitochondria] | several | - | ACADM | -
Beta Oxidation Fatty Acid (No2) | 6.825e-06 prot_P16219 [extracellular] + pmet_FAOXC161802m [mitochondria] => 4 acetyl-CoA [mitochondria] + 3 FADH2 [mitochondria] + 4 H+ [mitochondria] + 4 NADH [mitochondria] + octanoyl-CoA [mitochondria] | several | - | ACADS | -
Trans-Hexadec-2-Enoyl Coenzyme A Reductase (reversible) (arm) | (2E)-hexadecenoyl-CoA + H+ + NADPH => pmet_r0309_REV | mitochondria | - | PECR or MECR | -
Trans-Hexadec-2-Enoyl Coenzyme A Reductase (reversible) (No1) | 8.7627e-05 prot_Q9BY49 [extracellular] + pmet_r0309_REV [mitochondria] => NADP+ [mitochondria] + palmitoyl-CoA [mitochondria] | several | - | PECR | -
Beta Oxidation of Long Chain Fatty Acid (arm) | 7 CoA + 7 FAD + 7 H2O + 7 NAD+ + palmitoyl-CoA => pmet_FAOXC160 | mitochondria | - | ACADM or ACADS | -
Beta Oxidation of Long Chain Fatty Acid (No1) | 1.4468e-05 prot_P11310 [extracellular] + pmet_FAOXC160 [mitochondria] => 8 acetyl-CoA [mitochondria] + 7 FADH2 [mitochondria] + 7 H+ [mitochondria] + 7 NADH [mitochondria] | several | - | ACADM | -
Beta Oxidation of Long Chain Fatty Acid (No2) | 6.825e-06 prot_P16219 [extracellular] + pmet_FAOXC160 [mitochondria] => 8 acetyl-CoA [mitochondria] + 7 FADH2 [mitochondria] + 7 H+ [mitochondria] + 7 NADH [mitochondria] | several | - | ACADS | -
Beta Oxidation of Long Chain Fatty Acid (arm) | 4 CoA + 4 FAD + 4 H2O + 4 NAD+ + palmitoyl-CoA => pmet_FAOXC16080m | mitochondria | - | ACADM or ACADS | -
Beta Oxidation of Long Chain Fatty Acid (No1) | 1.4468e-05 prot_P11310 [extracellular] + pmet_FAOXC16080m [mitochondria] => 4 acetyl-CoA [mitochondria] + 4 FADH2 [mitochondria] + 4 H+ [mitochondria] + 4 NADH [mitochondria] + octanoyl-CoA [mitochondria] | several | - | ACADM | -
Beta Oxidation of Long Chain Fatty Acid (No2) | 6.825e-06 prot_P16219 [extracellular] + pmet_FAOXC16080m [mitochondria] => 4 acetyl-CoA [mitochondria] + 4 FADH2 [mitochondria] + 4 H+ [mitochondria] + 4 NADH [mitochondria] + octanoyl-CoA [mitochondria] | several | - | ACADS | -
Trans-Hexadec-2-Enoyl Coenzyme A Reductase (arm) | NADP+ + palmitoyl-CoA => pmet_r0309 | mitochondria | - | PECR or MECR | -
Trans-Hexadec-2-Enoyl Coenzyme A Reductase (No1) | 8.7627e-05 prot_Q9BY49 [extracellular] + pmet_r0309 [mitochondria] => (2E)-hexadecenoyl-CoA [mitochondria] + H+ [mitochondria] + NADPH [mitochondria] | several | - | PECR | -
Trans-Hexadec-2-Enoyl Coenzyme A Reductase (No2) | 2.9301e-06 prot_Q9BV79 [extracellular] + pmet_r0309 [mitochondria] => (2E)-hexadecenoyl-CoA [mitochondria] + H+ [mitochondria] + NADPH [mitochondria] | several | - | MECR | -
Palmitoyl Coenzyme A:Oxygen 2-Oxidoreductase (arm) | palmitoyl-CoA + ubiquinone => pmet_r0310 | mitochondria | - | ACADVL or ACOX3 or ACADL or ACADM or ACOX1 | -
Palmitoyl Coenzyme A:Oxygen 2-Oxidoreductase (No1) | 0.00012801 prot_P49748 [extracellular] + pmet_r0310 [mitochondria] => (2E)-hexadecenoyl-CoA [mitochondria] + ubiquinol [mitochondria] | several | - | ACADVL | -
Palmitoyl Coenzyme A:Oxygen 2-Oxidoreductase (No2) | 3.5613e-06 prot_O15254 [extracellular] + pmet_r0310 [mitochondria] => (2E)-hexadecenoyl-CoA [mitochondria] + ubiquinol [mitochondria] | several | - | ACOX3 | -
Palmitoyl Coenzyme A:Oxygen 2-Oxidoreductase (No3) | 0.00012801 prot_P28330 [extracellular] + pmet_r0310 [mitochondria] => (2E)-hexadecenoyl-CoA [mitochondria] + ubiquinol [mitochondria] | several | - | ACADL | -
Palmitoyl Coenzyme A:Oxygen 2-Oxidoreductase (No4) | 1.4468e-05 prot_P11310 [extracellular] + pmet_r0310 [mitochondria] => (2E)-hexadecenoyl-CoA [mitochondria] + ubiquinol [mitochondria] | several | - | ACADM | -
Palmitoyl Coenzyme A:Oxygen 2-Oxidoreductase (No5) | 3.5613e-06 prot_Q15067 [extracellular] + pmet_r0310 [mitochondria] => (2E)-hexadecenoyl-CoA [mitochondria] + ubiquinol [mitochondria] | several | - | ACOX1 | -
Fatty Acid Beta Oxidation (C16->C14), Mitochondrial (No1) | CoA [mitochondria] + FAD [mitochondria] + H2O [mitochondria] + NAD+ [mitochondria] + palmitoyl-CoA [mitochondria] + 1.8769e-05 prot_P49748 [extracellular] + 1.8769e-05 prot_P40939 [extracellular] + 1.8769e-05 prot_P55084 [extracellular] => acetyl-CoA [mitochondria] + FADH2 [mitochondria] + H+ [mitochondria] + myristoyl-CoA [mitochondria] + NADH [mitochondria] | several | - | ACADVL and HADHA and HADHB | -
Beta Oxidation of Long Chain Fatty Acid (arm) | 6 CoA + 6 FAD + 6 H2O + myristoyl-CoA + 6 NAD+ => pmet_FAOXC140 | mitochondria | - | ACADM or ACADS | -
Beta Oxidation of Long Chain Fatty Acid (No1) | 1.4468e-05 prot_P11310 [extracellular] + pmet_FAOXC140 [mitochondria] => 7 acetyl-CoA [mitochondria] + 6 FADH2 [mitochondria] + 6 H+ [mitochondria] + 6 NADH [mitochondria] | several | - | ACADM | -
Beta Oxidation of Long Chain Fatty Acid (No2) | 6.825e-06 prot_P16219 [extracellular] + pmet_FAOXC140 [mitochondria] => 7 acetyl-CoA [mitochondria] + 6 FADH2 [mitochondria] + 6 H+ [mitochondria] + 6 NADH [mitochondria] | several | - | ACADS | -
Trans-Tetradec-2-Enoyl Coenzyme A Reductase (arm) | myristoyl-CoA + NADP+ => pmet_r0652 | mitochondria | - | PECR or MECR | -
Trans-Tetradec-2-Enoyl Coenzyme A Reductase (No1) | 8.7627e-05 prot_Q9BY49 [extracellular] + pmet_r0652 [mitochondria] => (2E)-tetradecenoyl-CoA [mitochondria] + H+ [mitochondria] + NADPH [mitochondria] | several | - | PECR | -
Trans-Tetradec-2-Enoyl Coenzyme A Reductase (reversible) (arm) | (2E)-tetradecenoyl-CoA + H+ + NADPH => pmet_r0652_REV | mitochondria | - | PECR or MECR | -
Trans-Tetradec-2-Enoyl Coenzyme A Reductase (reversible) (No1) | 8.7627e-05 prot_Q9BY49 [extracellular] + pmet_r0652_REV [mitochondria] => myristoyl-CoA [mitochondria] + NADP+ [mitochondria] | several | - | PECR | -
Acyl-CoA Oxidase (arm) | myristoyl-CoA + ubiquinone => pmet_r1449 | mitochondria | - | ACOX3 or ACOX1 | -
Acyl-CoA Oxidase (No1) | 12.8601 prot_O15254 [extracellular] + pmet_r1449 [mitochondria] => (2E)-tetradecenoyl-CoA [mitochondria] + ubiquinol [mitochondria] | several | - | ACOX3 | -
Acyl-CoA Oxidase (No2) | 12.8601 prot_Q15067 [extracellular] + pmet_r1449 [mitochondria] => (2E)-tetradecenoyl-CoA [mitochondria] + ubiquinol [mitochondria] | several | - | ACOX1 | -
Fatty Acid Beta Oxidation (C14->C12), Mitochondrial (No1) | CoA [mitochondria] + FAD [mitochondria] + H2O [mitochondria] + myristoyl-CoA [mitochondria] + NAD+ [mitochondria] + 6.825e-06 prot_P49748 [extracellular] + 6.825e-06 prot_P40939 [extracellular] + 6.825e-06 prot_P55084 [extracellular] => acetyl-CoA [mitochondria] + FADH2 [mitochondria] + H+ [mitochondria] + lauroyl-CoA [mitochondria] + NADH [mitochondria] | several | - | ACADVL and HADHA and HADHB | -
Trans-Dodec-2-Enoyl Coenzyme A Reductase (arm) | lauroyl-CoA + NADP+ => pmet_r0638 | mitochondria | - | PECR or MECR | -
Trans-Dodec-2-Enoyl Coenzyme A Reductase (No1) | 8.7627e-05 prot_Q9BY49 [extracellular] + pmet_r0638 [mitochondria] => (2E)-dodecenoyl-CoA [mitochondria] + H+ [mitochondria] + NADPH [mitochondria] | several | - | PECR | -
Trans-Dodec-2-Enoyl Coenzyme A Reductase (reversible) (arm) | (2E)-dodecenoyl-CoA + H+ + NADPH => pmet_r0638_REV | mitochondria | - | PECR or MECR | -
Trans-Dodec-2-Enoyl Coenzyme A Reductase (reversible) (No1) | 8.7627e-05 prot_Q9BY49 [extracellular] + pmet_r0638_REV [mitochondria] => lauroyl-CoA [mitochondria] + NADP+ [mitochondria] | several | - | PECR | -
Acyl-CoA Oxidase (arm) | lauroyl-CoA + ubiquinone => pmet_r1447 | mitochondria | - | ACOX3 or ACOX1 | -
Acyl-CoA Oxidase (No1) | 12.8601 prot_O15254 [extracellular] + pmet_r1447 [mitochondria] => (2E)-dodecenoyl-CoA [mitochondria] + ubiquinol [mitochondria] | several | - | ACOX3 | -
Acyl-CoA Oxidase (No2) | 12.8601 prot_Q15067 [extracellular] + pmet_r1447 [mitochondria] => (2E)-dodecenoyl-CoA [mitochondria] + ubiquinol [mitochondria] | several | - | ACOX1 | -
Fatty Acid Beta Oxidation (C12->C10), Mitochondrial (No1) | CoA [mitochondria] + FAD [mitochondria] + H2O [mitochondria] + lauroyl-CoA [mitochondria] + NAD+ [mitochondria] + 1.5288e-07 prot_P11310 [extracellular] + 1.5288e-07 prot_P30084 [extracellular] + 1.5288e-07 prot_Q16836 [extracellular] + 1.5288e-07 prot_P42765 [extracellular] => acetyl-CoA [mitochondria] + decanoyl-CoA [mitochondria] + FADH2 [mitochondria] + H+ [mitochondria] + NADH [mitochondria] | several | - | ACADM and ECHS1 and HADH and ACAA2 | -
Trans-Dec-2-Enoyl Coenzyme A Reductase (arm) | decanoyl-CoA + NADP+ => pmet_r0735 | mitochondria | - | PECR or MECR | -
Trans-Dec-2-Enoyl Coenzyme A Reductase (No1) | 8.7627e-05 prot_Q9BY49 [extracellular] + pmet_r0735 [mitochondria] => (2E)-decenoyl-CoA [mitochondria] + H+ [mitochondria] + NADPH [mitochondria] | several | - | PECR | -
Fatty Acid Beta Oxidation (C10:1->C8), Mitochondrial (No1) | (2E)-decenoyl-CoA [mitochondria] + CoA [mitochondria] + H2O [mitochondria] + NAD+ [mitochondria] + 1.5288e-07 prot_P30084 [extracellular] + 1.5288e-07 prot_Q16836 [extracellular] + 1.5288e-07 prot_P42765 [extracellular] => acetyl-CoA [mitochondria] + H+ [mitochondria] + NADH [mitochondria] + octanoyl-CoA [mitochondria] | several | - | ECHS1 and HADH and ACAA2 | -
Trans-Dec-2-Enoyl Coenzyme A Reductase (reversible) (arm) | (2E)-decenoyl-CoA + H+ + NADPH => pmet_r0735_REV | mitochondria | - | PECR or MECR | -
Trans-Dec-2-Enoyl Coenzyme A Reductase (reversible) (No1) | 8.7627e-05 prot_Q9BY49 [extracellular] + pmet_r0735_REV [mitochondria] => decanoyl-CoA [mitochondria] + NADP+ [mitochondria] | several | - | PECR | -
Acyl-CoA Oxidase (arm) | decanoyl-CoA + ubiquinone => pmet_r1451 | mitochondria | - | ACOX3 or ACOX1 | -
Acyl-CoA Oxidase (No1) | 0.00018155 prot_O15254 [extracellular] + pmet_r1451 [mitochondria] => (2E)-decenoyl-CoA [mitochondria] + ubiquinol [mitochondria] | several | - | ACOX3 | -
Acyl-CoA Oxidase (No2) | 0.00018155 prot_Q15067 [extracellular] + pmet_r1451 [mitochondria] => (2E)-decenoyl-CoA [mitochondria] + ubiquinol [mitochondria] | several | - | ACOX1 | -
Fatty Acid Beta Oxidation (C10->Ohc10), Mitochondrial (No1) | decanoyl-CoA [mitochondria] + FAD [mitochondria] + H2O [mitochondria] + 2.3742e-05 prot_P11310 [extracellular] + 2.3742e-05 prot_P30084 [extracellular] => (S)-hydroxydecanoyl-CoA [mitochondria] + FADH2 [mitochondria] | several | - | ACADM and ECHS1 | -
Fatty Acid Beta Oxidation (C10->C8), Mitochondrial (No1) | CoA [mitochondria] + decanoyl-CoA [mitochondria] + FAD [mitochondria] + H2O [mitochondria] + NAD+ [mitochondria] + 1.5288e-07 prot_P11310 [extracellular] + 1.5288e-07 prot_P30084 [extracellular] + 1.5288e-07 prot_Q16836 [extracellular] + 1.5288e-07 prot_P42765 [extracellular] => acetyl-CoA [mitochondria] + FADH2 [mitochondria] + H+ [mitochondria] + NADH [mitochondria] + octanoyl-CoA [mitochondria] | several | - | ACADM and ECHS1 and HADH and ACAA2 | -
Trans-Dec-2-Enoyl Coenzyme A Reductase (reversible) (No2) | 0.0016244 prot_Q9BV79 [extracellular] + pmet_r0735_REV [mitochondria] => decanoyl-CoA [mitochondria] + NADP+ [mitochondria] | several | - | MECR | -
Trans-Dec-2-Enoyl Coenzyme A Reductase (No2) | 2.9301e-06 prot_Q9BV79 [extracellular] + pmet_r0735 [mitochondria] => (2E)-decenoyl-CoA [mitochondria] + H+ [mitochondria] + NADPH [mitochondria] | several | - | MECR | -
Fatty Acid Beta Oxidation (C12->Ohc12), Mitochondrial (No1) | FAD [mitochondria] + H2O [mitochondria] + lauroyl-CoA [mitochondria] + 1.4468e-05 prot_P11310 [extracellular] + 1.4468e-05 prot_P30084 [extracellular] => (S)-3-hydroxydodecanoyl-CoA [mitochondria] + FADH2 [mitochondria] | several | - | ACADM and ECHS1 | -
Trans-Dodec-2-Enoyl Coenzyme A Reductase (reversible) (No2) | 0.0016244 prot_Q9BV79 [extracellular] + pmet_r0638_REV [mitochondria] => lauroyl-CoA [mitochondria] + NADP+ [mitochondria] | several | - | MECR | -
Trans-Dodec-2-Enoyl Coenzyme A Reductase (No2) | 2.9301e-06 prot_Q9BV79 [extracellular] + pmet_r0638 [mitochondria] => (2E)-dodecenoyl-CoA [mitochondria] + H+ [mitochondria] + NADPH [mitochondria] | several | - | MECR | -
Fatty Acid Beta Oxidation (C14->C14Oh), Mitochondrial (No1) | FAD [mitochondria] + H2O [mitochondria] + myristoyl-CoA [mitochondria] + 2.3837e-06 prot_P49748 [extracellular] + 2.3837e-06 prot_P40939 [extracellular] => (S)-3-hydroxytetradecanoyl-CoA [mitochondria] + FADH2 [mitochondria] | several | - | ACADVL and HADHA | -
Carnitine Transferase (reversible) (No1) | L-carnitine [mitochondria] + myristoyl-CoA [mitochondria] + 0.0057438 prot_P23786 [extracellular] => CoA [mitochondria] + tetradecenoylcarnitine(5) [mitochondria] | several | - | CPT2 | -
Carnitine Transferase (No1) | CoA [mitochondria] + tetradecenoylcarnitine(5) [mitochondria] + 0.0057438 prot_P23786 [extracellular] => L-carnitine [mitochondria] + myristoyl-CoA [mitochondria] | several | - | CPT2 | -
Transport of Octadecenoyl Coenzyme A into Mitochondrial Matrix (reversible) (No1) | L-carnitine [mitochondria] + oleoyl-CoA [mitochondria] + 0.0057438 prot_P23786 [extracellular] => CoA [mitochondria] + octadecenoylcarnitine(5) [mitochondria] | several | - | CPT2 | -
Transport of Octadecenoyl Coenzyme A into Mitochondrial Matrix (No1) | CoA [mitochondria] + octadecenoylcarnitine(5) [mitochondria] + 0.0057438 prot_P23786 [extracellular] => L-carnitine [mitochondria] + oleoyl-CoA [mitochondria] | several | - | CPT2 | -
Carnitine Transferase (reversible) (No1) | (2E)-octadecenoyl-CoA [mitochondria] + L-carnitine [mitochondria] + 0.0057438 prot_P23786 [extracellular] => (9E)-octadecenoylcarnitine [mitochondria] + CoA [mitochondria] | several | - | CPT2 | -
Carnitine Transferase (No1) | (9E)-octadecenoylcarnitine [mitochondria] + CoA [mitochondria] + 0.0057438 prot_P23786 [extracellular] => (2E)-octadecenoyl-CoA [mitochondria] + L-carnitine [mitochondria] | several | - | CPT2 | -
Beta Oxidation Fatty Acid (arm) | (2E)-octadecenoyl-CoA + 5 CoA + 4 FAD + 5 H2O + 5 NAD+ => pmet_FAOXC1811601m | mitochondria | - | ACADM or ACADS | -
Beta Oxidation Fatty Acid (No1) | 1.4468e-05 prot_P11310 [extracellular] + pmet_FAOXC1811601m [mitochondria] => 5 acetyl-CoA [mitochondria] + 4 FADH2 [mitochondria] + 5 H+ [mitochondria] + 5 NADH [mitochondria] + octanoyl-CoA [mitochondria] | several | - | ACADM | -
Beta Oxidation Fatty Acid (No2) | 6.825e-06 prot_P16219 [extracellular] + pmet_FAOXC1811601m [mitochondria] => 5 acetyl-CoA [mitochondria] + 4 FADH2 [mitochondria] + 5 H+ [mitochondria] + 5 NADH [mitochondria] + octanoyl-CoA [mitochondria] | several | - | ACADS | -
Carnitine Transferase (reversible) (No1) | L-carnitine [mitochondria] + hexacosanoyl-CoA [mitochondria] + 0.0057438 prot_P23786 [extracellular] => CoA [mitochondria] + hexacosanoylcarnitine [mitochondria] | several | - | CPT2 | -
Transport into the Mitochondria (Carnitine) (reversible) | hexacosanoylcarnitine [mitochondria] => hexacosanoylcarnitine [cytosol] | several | - | SLC25A20 | -
Transport into the Mitochondria (Carnitine) | hexacosanoylcarnitine [cytosol] => hexacosanoylcarnitine [mitochondria] | several | - | SLC25A20 | -
Carnitine Transferase (No1) | CoA [mitochondria] + hexacosanoylcarnitine [mitochondria] + 0.0057438 prot_P23786 [extracellular] => L-carnitine [mitochondria] + hexacosanoyl-CoA [mitochondria] | several | - | CPT2 | -
Transport into the Mitochondria (Carnitine) (reversible) (No1) | L-carnitine [mitochondria] + tetracosanoyl-CoA [mitochondria] + 0.0057438 prot_P23786 [extracellular] => CoA [mitochondria] + tetracosanoylcarnitine [mitochondria] | several | - | CPT2 | -
Transport into the Mitochondria (Carnitine) (reversible) | tetracosanoylcarnitine [mitochondria] => tetracosanoylcarnitine [cytosol] | several | - | SLC25A20 | -
Transport into the Mitochondria (Carnitine) | tetracosanoylcarnitine [cytosol] => tetracosanoylcarnitine [mitochondria] | several | - | SLC25A20 | -
Transport into the Mitochondria (Carnitine) (No1) | CoA [mitochondria] + tetracosanoylcarnitine [mitochondria] + 0.0057438 prot_P23786 [extracellular] => L-carnitine [mitochondria] + tetracosanoyl-CoA [mitochondria] | several | - | CPT2 | -
Carnitine Transferase (reversible) (No1) | L-carnitine [mitochondria] + linolenoyl-CoA [mitochondria] + 0.0057438 prot_P23786 [extracellular] => CoA [mitochondria] + Alpha-Linolenyl Carnitine [mitochondria] | several | - | CPT2 | -
Carnitine Transferase (No1) | CoA [mitochondria] + Alpha-Linolenyl Carnitine [mitochondria] + 0.0057438 prot_P23786 [extracellular] => L-carnitine [mitochondria] + linolenoyl-CoA [mitochondria] | several | - | CPT2 | -
Carnitine Transferase (reversible) (No1) | L-carnitine [mitochondria] + (15Z)-tetracosenoyl-CoA [mitochondria] + 0.0057438 prot_P23786 [extracellular] => CoA [mitochondria] + (15Z)-tetracosenoylcarnitine [mitochondria] | several | - | CPT2 | -
Transport into the Mitochondria (Carnitine) (reversible) | (15Z)-tetracosenoylcarnitine [mitochondria] => (15Z)-tetracosenoylcarnitine [cytosol] | several | 1.14.13.39 | SLC25A20 | -
Transport into the Mitochondria (Carnitine) | (15Z)-tetracosenoylcarnitine [cytosol] => (15Z)-tetracosenoylcarnitine [mitochondria] | several | 1.14.13.39 | SLC25A20 | -
Carnitine Transferase (No1) | CoA [mitochondria] + (15Z)-tetracosenoylcarnitine [mitochondria] + 0.0057438 prot_P23786 [extracellular] => L-carnitine [mitochondria] + (15Z)-tetracosenoyl-CoA [mitochondria] | several | - | CPT2 | -
R Group Transport into the Mitochondria (reversible) (No1) | L-carnitine [mitochondria] + R Total 2 Coenzyme A [mitochondria] + 0.0057438 prot_P23786 [extracellular] => CoA [mitochondria] + R Total 2 Carnitine [mitochondria] | several | - | CPT2 | -
R Group Transport into the Mitochondria (No1) | CoA [mitochondria] + R Total 2 Carnitine [mitochondria] + 0.0057438 prot_P23786 [extracellular] => L-carnitine [mitochondria] + R Total 2 Coenzyme A [mitochondria] | several | - | CPT2 | -
R Group Transport into the Mitochondria (reversible) (No1) | L-carnitine [mitochondria] + R Total 3 Coenzyme A [mitochondria] + 0.0057438 prot_P23786 [extracellular] => CoA [mitochondria] + R Total 3 Carnitine [mitochondria] | several | - | CPT2 | -
R Group Transport into the Mitochondria (No1) | CoA [mitochondria] + R Total 3 Carnitine [mitochondria] + 0.0057438 prot_P23786 [extracellular] => L-carnitine [mitochondria] + R Total 3 Coenzyme A [mitochondria] | several | - | CPT2 | -
R Group Transport into the Mitochondria (reversible) (No1) | L-carnitine [mitochondria] + R Total Coenzyme A [mitochondria] + 0.0057438 prot_P23786 [extracellular] => CoA [mitochondria] + R Total Carnitine [mitochondria] | several | - | CPT2 | -
R Group Transport into the Mitochondria (No1) | CoA [mitochondria] + R Total Carnitine [mitochondria] + 0.0057438 prot_P23786 [extracellular] => L-carnitine [mitochondria] + R Total Coenzyme A [mitochondria] | several | - | CPT2 | -
Carnitine Transferase (reversible) (No1) | L-carnitine [mitochondria] + (9Z,12Z,15Z,18Z,21Z)-tetracosapentaenoyl-CoA [mitochondria] + 0.0057438 prot_P23786 [extracellular] => CoA [mitochondria] + (9Z,12Z,15Z,18Z,21Z)-tetracosapentaenoylcarnitine [mitochondria] | several | - | CPT2 | -
Transport into the Mitochondria (Carnitine) (reversible) | (9Z,12Z,15Z,18Z,21Z)-tetracosapentaenoylcarnitine [mitochondria] => (9Z,12Z,15Z,18Z,21Z)-tetracosapentaenoylcarnitine [cytosol] | several | - | SLC25A20 | -
Transport into the Mitochondria (Carnitine) | (9Z,12Z,15Z,18Z,21Z)-tetracosapentaenoylcarnitine [cytosol] => (9Z,12Z,15Z,18Z,21Z)-tetracosapentaenoylcarnitine [mitochondria] | several | - | SLC25A20 | -
Carnitine Transferase (No1) | CoA [mitochondria] + (9Z,12Z,15Z,18Z,21Z)-tetracosapentaenoylcarnitine [mitochondria] + 0.0057438 prot_P23786 [extracellular] => L-carnitine [mitochondria] + (9Z,12Z,15Z,18Z,21Z)-tetracosapentaenoyl-CoA [mitochondria] | several | - | CPT2 | -
Carnitine Transferase (reversible) (No1) | L-carnitine [mitochondria] + (6Z,9Z,12Z,15Z,18Z)-tetracosapentaenoyl-CoA [mitochondria] + 0.0057438 prot_P23786 [extracellular] => CoA [mitochondria] + (6Z,9Z,12Z,15Z,18Z)-tetracosapentaenoylcarnitine [mitochondria] | several | - | CPT2 | -
Transport into the Mitochondria (Carnitine) (reversible) | (6Z,9Z,12Z,15Z,18Z)-tetracosapentaenoylcarnitine [mitochondria] => (6Z,9Z,12Z,15Z,18Z)-tetracosapentaenoylcarnitine [cytosol] | several | 3.6.1.15 | SLC25A20 | -
Transport into the Mitochondria (Carnitine) | (6Z,9Z,12Z,15Z,18Z)-tetracosapentaenoylcarnitine [cytosol] => (6Z,9Z,12Z,15Z,18Z)-tetracosapentaenoylcarnitine [mitochondria] | several | 3.6.1.15 | SLC25A20 | -
Carnitine Transferase (No1) | CoA [mitochondria] + (6Z,9Z,12Z,15Z,18Z)-tetracosapentaenoylcarnitine [mitochondria] + 0.0057438 prot_P23786 [extracellular] => L-carnitine [mitochondria] + (6Z,9Z,12Z,15Z,18Z)-tetracosapentaenoyl-CoA [mitochondria] | several | - | CPT2 | -
Carnitine Transferase (reversible) (No1) | L-carnitine [mitochondria] + (9Z,12Z,15Z,18Z)-tetracosatetraenoyl-CoA [mitochondria] + 0.0057438 prot_P23786 [extracellular] => CoA [mitochondria] + (9Z,12Z,15Z,18Z)-tetracosatetraenoylcarnitine [mitochondria] | several | - | CPT2 | -
Transport into the Mitochondria (Carnitine) (reversible) | (9Z,12Z,15Z,18Z)-tetracosatetraenoylcarnitine [mitochondria] => (9Z,12Z,15Z,18Z)-tetracosatetraenoylcarnitine [cytosol] | several | - | SLC25A20 | -
Transport into the Mitochondria (Carnitine) | (9Z,12Z,15Z,18Z)-tetracosatetraenoylcarnitine [cytosol] => (9Z,12Z,15Z,18Z)-tetracosatetraenoylcarnitine [mitochondria] | several | - | SLC25A20 | -
Carnitine Transferase (No1) | CoA [mitochondria] + (9Z,12Z,15Z,18Z)-tetracosatetraenoylcarnitine [mitochondria] + 0.0057438 prot_P23786 [extracellular] => L-carnitine [mitochondria] + (9Z,12Z,15Z,18Z)-tetracosatetraenoyl-CoA [mitochondria] | several | - | CPT2 | -
Transport of 11-Octadecenoyl Carnitine into the Mitochondrial Matrix (reversible) (No1) | L-carnitine [mitochondria] + 11-Octadecenoyl Coenzyme A [mitochondria] + 0.0057438 prot_P23786 [extracellular] => CoA [mitochondria] + 11-Octadecenoyl Carnitine [mitochondria] | several | - | CPT2 | -
Transport of 11-Octadecenoyl Carnitine into the Mitochondrial Matrix (No1) | CoA [mitochondria] + 11-Octadecenoyl Carnitine [mitochondria] + 0.0057438 prot_P23786 [extracellular] => L-carnitine [mitochondria] + 11-Octadecenoyl Coenzyme A [mitochondria] | several | - | CPT2 | -
Transport of Octadecenoyl Coenzyme A into Mitochondrial Matrix (reversible) (No1) | L-carnitine [mitochondria] + Octadecenoyl Coenzyme A [mitochondria] + 0.0057438 prot_P23786 [extracellular] => CoA [mitochondria] + Octadecenoyl Carnitine (Hypothetical, Position Of Double Bond Unknown) [mitochondria] | several | - | CPT2 | -
Beta Oxidation Fatty Acid (arm) | 5 CoA + 4 FAD + 5 H2O + 5 NAD+ + 11-Octadecenoyl Coenzyme A => pmet_FAOXC1811602m | mitochondria | - | ACADM or ACADS | -
Beta Oxidation Fatty Acid (No1) | 1.4468e-05 prot_P11310 [extracellular] + pmet_FAOXC1811602m [mitochondria] => 5 acetyl-CoA [mitochondria] + 4 FADH2 [mitochondria] + 5 H+ [mitochondria] + 5 NADH [mitochondria] + octanoyl-CoA [mitochondria] | several | - | ACADM | -
Beta Oxidation Fatty Acid (No2) | 6.825e-06 prot_P16219 [extracellular] + pmet_FAOXC1811602m [mitochondria] => 5 acetyl-CoA [mitochondria] + 4 FADH2 [mitochondria] + 5 H+ [mitochondria] + 5 NADH [mitochondria] + octanoyl-CoA [mitochondria] | several | - | ACADS | -
Fatty Acid Beta Oxidation (C18:1->C16:1), Mitochondrial (No1) | CoA [mitochondria] + FAD [mitochondria] + H2O [mitochondria] + NAD+ [mitochondria] + 11-Octadecenoyl Coenzyme A [mitochondria] + 6.825e-06 prot_P49748 [extracellular] + 6.825e-06 prot_P40939 [extracellular] + 6.825e-06 prot_P55084 [extracellular] => acetyl-CoA [mitochondria] + FADH2 [mitochondria] + H+ [mitochondria] + NADH [mitochondria] + palmitoleoyl-CoA [mitochondria] | several | - | ACADVL and HADHA and HADHB | -
Beta Oxidation Fatty Acid (arm) | 4 CoA + 3 FAD + 4 H2O + 4 NAD+ + palmitoleoyl-CoA => pmet_FAOXC16180m | mitochondria | - | ACADM or ACADS | -
Beta Oxidation Fatty Acid (No1) | 1.4468e-05 prot_P11310 [extracellular] + pmet_FAOXC16180m [mitochondria] => 4 acetyl-CoA [mitochondria] + 3 FADH2 [mitochondria] + 4 H+ [mitochondria] + 4 NADH [mitochondria] + octanoyl-CoA [mitochondria] | several | - | ACADM | -
Beta Oxidation Fatty Acid (No2) | 6.825e-06 prot_P16219 [extracellular] + pmet_FAOXC16180m [mitochondria] => 4 acetyl-CoA [mitochondria] + 3 FADH2 [mitochondria] + 4 H+ [mitochondria] + 4 NADH [mitochondria] + octanoyl-CoA [mitochondria] | several | - | ACADS | -
Fatty Acid Beta Oxidation (C16:1->C14:1), Mitochondrial (No1) | CoA [mitochondria] + FAD [mitochondria] + H2O [mitochondria] + NAD+ [mitochondria] + palmitoleoyl-CoA [mitochondria] + 6.825e-06 prot_P49748 [extracellular] + 6.825e-06 prot_P40939 [extracellular] + 6.825e-06 prot_P55084 [extracellular] => acetyl-CoA [mitochondria] + FADH2 [mitochondria] + H+ [mitochondria] + NADH [mitochondria] + 7-Tetradecenoyl Coenzyme A [mitochondria] | several | - | ACADVL and HADHA and HADHB | -
Fatty Acid Beta Oxidation (C14:1->C12:1), Mitochondrial (No1) | CoA [mitochondria] + FAD [mitochondria] + H2O [mitochondria] + NAD+ [mitochondria] + 7-Tetradecenoyl Coenzyme A [mitochondria] + 6.825e-06 prot_P49748 [extracellular] + 6.825e-06 prot_P40939 [extracellular] + 6.825e-06 prot_P55084 [extracellular] => acetyl-CoA [mitochondria] + FADH2 [mitochondria] + H+ [mitochondria] + NADH [mitochondria] + 5-Dodecenoyl Coenzyme A [mitochondria] | several | - | ACADVL and HADHA and HADHB | -
Fatty Acid Beta Oxidation (C12:1->C10:1), Mitochondrial (No1) | CoA [mitochondria] + FAD [mitochondria] + H2O [mitochondria] + NAD+ [mitochondria] + 5-Dodecenoyl Coenzyme A [mitochondria] + 1.5288e-07 prot_P11310 [extracellular] + 1.5288e-07 prot_P30084 [extracellular] + 1.5288e-07 prot_Q16836 [extracellular] + 1.5288e-07 prot_P42765 [extracellular] => acetyl-CoA [mitochondria] + FADH2 [mitochondria] + H+ [mitochondria] + NADH [mitochondria] + trans-3-decenoyl-CoA [mitochondria] | several | - | ACADM and ECHS1 and HADH and ACAA2 | -
Fatty Acid Beta Oxidation (C14:1->C14:1Oh), Mitochondrial (No1) | FAD [mitochondria] + H2O [mitochondria] + 7-Tetradecenoyl Coenzyme A [mitochondria] + 2.3837e-06 prot_P49748 [extracellular] + 2.3837e-06 prot_P40939 [extracellular] => FADH2 [mitochondria] + 3-Hydroxy Tetradecenoyl-7 Coenzyme A [mitochondria] | several | - | ACADVL and HADHA | -
Production of 3-Hydroxyhexadecenoylcoa (No1) | FAD [mitochondria] + H2O [mitochondria] + palmitoleoyl-CoA [mitochondria] + 2.3837e-06 prot_P49748 [extracellular] + 2.3837e-06 prot_P40939 [extracellular] => FADH2 [mitochondria] + 3-Hydroxyhexadecenoyl Coenzyme A [mitochondria] | several | - | ACADVL and HADHA | -
Beta Oxidation of Fatty Acid (arm) | 5 CoA + 2 FAD + 5 H2O + linolenoyl-CoA + 5 NAD+ => pmet_FAOXC183803m | mitochondria | - | ACADM or ACADS | -
Beta Oxidation of Fatty Acid (No1) | 1.4468e-05 prot_P11310 [extracellular] + pmet_FAOXC183803m [mitochondria] => 5 acetyl-CoA [mitochondria] + 2 FADH2 [mitochondria] + 5 H+ [mitochondria] + 5 NADH [mitochondria] + octanoyl-CoA [mitochondria] | several | - | ACADM | -
Beta Oxidation of Fatty Acid (No2) | 6.825e-06 prot_P16219 [extracellular] + pmet_FAOXC183803m [mitochondria] => 5 acetyl-CoA [mitochondria] + 2 FADH2 [mitochondria] + 5 H+ [mitochondria] + 5 NADH [mitochondria] + octanoyl-CoA [mitochondria] | several | - | ACADS | -
Fatty Acid Beta Oxidation (C18:3->C16:3), Mitochondrial (No1) | CoA [mitochondria] + FAD [mitochondria] + H2O [mitochondria] + linolenoyl-CoA [mitochondria] + NAD+ [mitochondria] + 6.825e-06 prot_P49748 [extracellular] + 6.825e-06 prot_P40939 [extracellular] + 6.825e-06 prot_P55084 [extracellular] => acetyl-CoA [mitochondria] + FADH2 [mitochondria] + H+ [mitochondria] + NADH [mitochondria] + 7,10,13-Hexadecatrienoyl Coenzyme A [mitochondria] | several | - | ACADVL and HADHA and HADHB | -
Fatty Acid Beta Oxidation (C16:3->C14:3), Mitochondrial (No1) | CoA [mitochondria] + FAD [mitochondria] + H2O [mitochondria] + NAD+ [mitochondria] + 7,10,13-Hexadecatrienoyl Coenzyme A [mitochondria] + 6.825e-06 prot_P49748 [extracellular] + 6.825e-06 prot_P40939 [extracellular] + 6.825e-06 prot_P55084 [extracellular] => acetyl-CoA [mitochondria] + FADH2 [mitochondria] + H+ [mitochondria] + NADH [mitochondria] + 5,8,11-Tetradecatrienoyl Coenzyme A [mitochondria] | several | - | ACADVL and HADHA and HADHB | -
Fatty Acid Beta Oxidation (C14:3->C12:3), Mitochondrial (No1) | CoA [mitochondria] + FAD [mitochondria] + H2O [mitochondria] + NAD+ [mitochondria] + 5,8,11-Tetradecatrienoyl Coenzyme A [mitochondria] + 6.825e-06 prot_P49748 [extracellular] + 6.825e-06 prot_P40939 [extracellular] + 6.825e-06 prot_P55084 [extracellular] => acetyl-CoA [mitochondria] + FADH2 [mitochondria] + H+ [mitochondria] + NADH [mitochondria] + 3,6,9-Dodecatrienoyl Coenzyme A [mitochondria] | several | - | ACADVL and HADHA and HADHB | -
Isomerization (C12:3), Mitochondrial (No1) | 3,6,9-Dodecatrienoyl Coenzyme A [mitochondria] + 1.0175e-05 prot_P42126 [extracellular] => 2,6,9-Dodecatrienoyl Coenzyme A [mitochondria] | several | - | ECI1 | -
Fatty Acid Beta Oxidation (C12:3->C10:2), Mitochondrial (No1) | CoA [mitochondria] + H2O [mitochondria] + NAD+ [mitochondria] + 2,6,9-Dodecatrienoyl Coenzyme A [mitochondria] + 1.5288e-07 prot_P30084 [extracellular] + 1.5288e-07 prot_Q16836 [extracellular] + 1.5288e-07 prot_P42765 [extracellular] => acetyl-CoA [mitochondria] + H+ [mitochondria] + NADH [mitochondria] + 4,7-Decadienoyl Coenzyme A [mitochondria] | several | - | ECHS1 and HADH and ACAA2 | -
Fatty Acid Beta Oxidation (C10:2->C10:3), Mitochondrial (No1) | FAD [mitochondria] + 4,7-Decadienoyl Coenzyme A [mitochondria] + 1.4468e-05 prot_P11310 [extracellular] => FADH2 [mitochondria] + 2,4,7-Decatrienoyl Coenzyme A [mitochondria] | several | - | ACADM | -
Fatty Acid Beta Oxidation (C10:3->C10:2), Mitochondrial (No1) | H+ [mitochondria] + NADPH [mitochondria] + 2,4,7-Decatrienoyl Coenzyme A [mitochondria] + 2.924e-05 prot_Q16698 [extracellular] => NADP+ [mitochondria] + 3,7-Decadienoyl Coenzyme A [mitochondria] | several | - | DECR1 | -
Isomerization (C10:2), Mitochondrial (No1) | 3,7-Decadienoyl Coenzyme A [mitochondria] + 1.0175e-05 prot_P42126 [extracellular] => 2,7-Decadienoyl Coenzyme A [mitochondria] | several | - | ECI1 | -
Fatty Acid Beta Oxidation (C10:2->C8:1), Mitochondrial (No1) | CoA [mitochondria] + H2O [mitochondria] + NAD+ [mitochondria] + 2,7-Decadienoyl Coenzyme A [mitochondria] + 1.5288e-07 prot_P30084 [extracellular] + 1.5288e-07 prot_Q16836 [extracellular] + 1.5288e-07 prot_P42765 [extracellular] => acetyl-CoA [mitochondria] + H+ [mitochondria] + NADH [mitochondria] + 5-Octenoyl Coenzyme A [mitochondria] | several | - | ECHS1 and HADH and ACAA2 | -
Fatty Acid Beta Oxidation (C8:1->C6:1), Mitochondrial (No1) | CoA [mitochondria] + FAD [mitochondria] + H2O [mitochondria] + NAD+ [mitochondria] + 5-Octenoyl Coenzyme A [mitochondria] + 1.5288e-07 prot_P11310 [extracellular] + 1.5288e-07 prot_P30084 [extracellular] + 1.5288e-07 prot_Q16836 [extracellular] + 1.5288e-07 prot_P42765 [extracellular] => acetyl-CoA [mitochondria] + FADH2 [mitochondria] + H+ [mitochondria] + NADH [mitochondria] + 3-Hexenoyl Coenzyme A [mitochondria] | several | - | ACADM and ECHS1 and HADH and ACAA2 | -
Isomerization (C6:1), Mitochondrial (No1) | 3-Hexenoyl Coenzyme A [mitochondria] + 1.0175e-05 prot_P42126 [extracellular] => (2E)-hexenoyl-CoA [mitochondria] | several | - | ECI1 | -
Hydrolysis of 7, 10, 13-Hexadecatrienoylcoa to 7, 10, 13-Hexadecatrienoic Acid (arm) | H2O + 7,10,13-Hexadecatrienoyl Coenzyme A => pmet_HEXDTRm | mitochondria | - | ACOT7 or ACOT8 or ACOT13 or ACOT2 | -
Hydrolysis of 7, 10, 13-Hexadecatrienoylcoa to 7, 10, 13-Hexadecatrienoic Acid (No1) | 8.4175e-07 prot_O00154 [extracellular] + pmet_HEXDTRm [mitochondria] => CoA [mitochondria] + H+ [mitochondria] + (Z,Z,Z)-7,10,13-Hexadecatrienoic Acid [mitochondria] | several | - | ACOT7 | -
Hydrolysis of 7, 10, 13-Hexadecatrienoylcoa to 7, 10, 13-Hexadecatrienoic Acid (No2) | 1.5964e-07 prot_O14734 [extracellular] + pmet_HEXDTRm [mitochondria] => CoA [mitochondria] + H+ [mitochondria] + (Z,Z,Z)-7,10,13-Hexadecatrienoic Acid [mitochondria] | several | - | ACOT8 | -
Hydrolysis of 7, 10, 13-Hexadecatrienoylcoa to 7, 10, 13-Hexadecatrienoic Acid (No3) | 1.5964e-07 prot_Q9NPJ3 [extracellular] + pmet_HEXDTRm [mitochondria] => CoA [mitochondria] + H+ [mitochondria] + (Z,Z,Z)-7,10,13-Hexadecatrienoic Acid [mitochondria] | several | - | ACOT13 | -
Hydrolysis of 7, 10, 13-Hexadecatrienoylcoa to 7, 10, 13-Hexadecatrienoic Acid (No4) | 8.4175e-07 prot_P49753 [extracellular] + pmet_HEXDTRm [mitochondria] => CoA [mitochondria] + H+ [mitochondria] + (Z,Z,Z)-7,10,13-Hexadecatrienoic Acid [mitochondria] | several | - | ACOT2 | -
Beta Oxidation Fatty Acid (arm) | 5 CoA + 4 FAD + 5 H2O + 5 NAD+ + oleoyl-CoA => pmet_FAOXC1811603m | mitochondria | - | ACADM or ACADS | -
Beta Oxidation Fatty Acid (No1) | 1.4468e-05 prot_P11310 [extracellular] + pmet_FAOXC1811603m [mitochondria] => 5 acetyl-CoA [mitochondria] + 4 FADH2 [mitochondria] + 5 H+ [mitochondria] + 5 NADH [mitochondria] + octanoyl-CoA [mitochondria] | several | - | ACADM | -
Beta Oxidation Fatty Acid (No2) | 6.825e-06 prot_P16219 [extracellular] + pmet_FAOXC1811603m [mitochondria] => 5 acetyl-CoA [mitochondria] + 4 FADH2 [mitochondria] + 5 H+ [mitochondria] + 5 NADH [mitochondria] + octanoyl-CoA [mitochondria] | several | - | ACADS | -
Trans-Tetradec-2-Enoyl Coenzyme A Reductase (reversible) (No2) | 0.0016244 prot_Q9BV79 [extracellular] + pmet_r0652_REV [mitochondria] => myristoyl-CoA [mitochondria] + NADP+ [mitochondria] | several | - | MECR | -
Trans-Tetradec-2-Enoyl Coenzyme A Reductase (No2) | 2.9301e-06 prot_Q9BV79 [extracellular] + pmet_r0652 [mitochondria] => (2E)-tetradecenoyl-CoA [mitochondria] + H+ [mitochondria] + NADPH [mitochondria] | several | - | MECR | -
Fatty Acid Beta Oxidation (C16->C16Oh), Mitochondrial (No1) | FAD [mitochondria] + H2O [mitochondria] + palmitoyl-CoA [mitochondria] + 2.3837e-06 prot_P49748 [extracellular] + 2.3837e-06 prot_P40939 [extracellular] => FADH2 [mitochondria] + 3-Hydroxyhexadecanoyl Coenzyme A [mitochondria] | several | - | ACADVL and HADHA | -
Trans-Hexadec-2-Enoyl Coenzyme A Reductase (reversible) (No2) | 0.0016244 prot_Q9BV79 [extracellular] + pmet_r0309_REV [mitochondria] => NADP+ [mitochondria] + palmitoyl-CoA [mitochondria] | several | - | MECR | -
Fatty Acid Beta Oxidation (C18:1->C18:1Oh), Mitochondrial (No1) | FAD [mitochondria] + H2O [mitochondria] + Octadecenoyl Coenzyme A [mitochondria] + 2.3837e-06 prot_P49748 [extracellular] + 2.3837e-06 prot_P40939 [extracellular] => FADH2 [mitochondria] + 3-Hydroxyoctadecenoyl Coenzyme A [mitochondria] | several | - | ACADVL and HADHA | -
Transport of Octadecenoyl Coenzyme A into Mitochondrial Matrix (No2) | 0.0057438 prot_Q8TCG5 [extracellular] + pmet_OCTDECCPT1 [cytosol] => CoA [cytosol] + Octadecenoyl Carnitine (Hypothetical, Position Of Double Bond Unknown) [cytosol] | several | - | CPT1C | -
Transport of Octadecenoyl Coenzyme A into Mitochondrial Matrix (No3) | 0.0057438 prot_Q92523 [extracellular] + pmet_OCTDECCPT1 [cytosol] => CoA [cytosol] + Octadecenoyl Carnitine (Hypothetical, Position Of Double Bond Unknown) [cytosol] | several | - | CPT1B | -
Transport of 11-Octadecenoyl Carnitine into the Mitochondrial Matrix (reversible) (No2) | 0.0057438 prot_Q8TCG5 [extracellular] + pmet_OCD11COACPT1_REV [cytosol] => L-carnitine [cytosol] + 11-Octadecenoyl Coenzyme A [cytosol] | several | - | CPT1C | -
Transport of 11-Octadecenoyl Carnitine into the Mitochondrial Matrix (reversible) (No3) | 0.0057438 prot_Q92523 [extracellular] + pmet_OCD11COACPT1_REV [cytosol] => L-carnitine [cytosol] + 11-Octadecenoyl Coenzyme A [cytosol] | several | - | CPT1B | -
Transport of 11-Octadecenoyl Carnitine into the Mitochondrial Matrix (No2) | 0.0057438 prot_Q8TCG5 [extracellular] + pmet_OCD11COACPT1 [cytosol] => CoA [cytosol] + 11-Octadecenoyl Carnitine [cytosol] | several | - | CPT1C | -
Transport of 11-Octadecenoyl Carnitine into the Mitochondrial Matrix (No3) | 0.0057438 prot_Q92523 [extracellular] + pmet_OCD11COACPT1 [cytosol] => CoA [cytosol] + 11-Octadecenoyl Carnitine [cytosol] | several | - | CPT1B | -
Production of Glutaryl Carnitine (reversible) (No2) | 0.0057438 prot_Q8TCG5 [extracellular] + pmet_FAOXC5C5DCc_REV [cytosol] => H+ [cytosol] + L-carnitine [cytosol] + glutaryl-CoA [cytosol] | several | - | CPT1C | -
Production of Glutaryl Carnitine (reversible) (No3) | 0.0057438 prot_Q92523 [extracellular] + pmet_FAOXC5C5DCc_REV [cytosol] => H+ [cytosol] + L-carnitine [cytosol] + glutaryl-CoA [cytosol] | several | - | CPT1B | -